Others in Aeromonas veronii AMC34
Subsystem of AGORA2 Aeromonas veronii AMC34, a genome-scale metabolic model of Aeromonas veronii AMC34, version 2.01. It holds 3 reactions and 4 genes.

1. NADPH protein-disulfide oxidoreductase (PRODTHLOX)
   NADP+ + Protein dithiol ⇌ H+ + NADPH + Protein disulfide  (cytosol)
   Genes: HMPREF1168_RS00185

2. triphosphoribosyl-dephospho-CoA synthase (TPRDPCOAS)
   ATP + Dephospho-CoA + H+ ⇌ Adenine + 2-(5-triphosphoribosyl)-3-dephospho-CoA  (cytosol)
   Genes: upp or HMPREF1168_RS11615

3. Peptide-methionine thioredoxin-disulfide S-oxidoreductase (TRDOXOX)
   H2O + Peptide-L-methionine + Oxidized thioredoxin ⇌ Peptide-L-methionine (R)-S-oxide + Reduced thioredoxin  (cytosol)
   Genes: HMPREF1168_RS07510

Genes: HMPREF1168_RS00185, upp, HMPREF1168_RS11615, HMPREF1168_RS07510